59505.5 (emmamglass/ProbioticsAndWomensHealth): Fatty acid elongation
Organism: Actinotignum schaalii
8 reactions and 2 genes.
The model file names no subsystems; reactions are grouped by the subsystem or pathway that their identifiers have in BiGG, VMH, KEGG or MetaCyc, so a group may be only a fragment of its pathway.
Identifiers like dex:HWD60_13890 are KEGG genes, often of other species, which seem to stand in for this genome's matching genes.

1. Enoyl-Coa Hydratase (C8:0) (rxn34729_c), EC 4.2.1.17, 4.2.1.74
   (S)-Hydroxyoctanoyl-CoA <=> (2E)-Octenoyl-CoA + H2O  (cytosol)
   Genes: dex:HWD60_13890

2. Enoyl-Coa Hydratase (C6:0) (rxn34728_c), EC 4.2.1.-, 4.2.1.17, 4.2.1.74
   (S)-Hydroxyhexanoyl-CoA <=> (2E)-Hexenoyl-CoA + H2O  (cytosol)
   Genes: dex:HWD60_13890

3. Enoyl-Coa Hydratase (C14:0) (rxn34732_c), EC 4.2.1.17, 4.2.1.74
   (S)-3-Hydroxytetradecanoyl-CoA <=> (2E)-Tetradecenoyl-CoA + H2O  (cytosol)
   Genes: dex:HWD60_13890

4. Enoyl-Coa Hydratase (C12:0) (rxn34731_c), EC 4.2.1.17, 4.2.1.74
   (S)-3-Hydroxydodecanoyl-CoA <=> (2E)-Dodecenoyl-CoA + H2O  (cytosol)
   Genes: dex:HWD60_13890

5. Enoyl-Coa Hydratase (C10:0) (rxn34730_c), EC 4.2.1.17, 4.2.1.74
   (S)-Hydroxydecanoyl-CoA <=> (2E)-Decenoyl-CoA + H2O  (cytosol)
   Genes: dex:HWD60_13890

6. (3S)-3-Hydroxyacyl-CoA hydro-lyase (rxn06216_c), EC 4.2.1.-, 4.2.1.134, 4.2.1.17
   (S)-3-Hydroxyacyl-CoA <=> trans-2-Enoyl-CoA + H2O  (cytosol)
   Genes: dex:HWD60_13890

7. Enoyl-Coa Hydratase (C16:0) (rxn34733_c), EC 4.2.1.17, 4.2.1.74
   (S)-3-Hydroxyhexadecanoyl-CoA <=> (2E)-Hexadecenoyl-CoA + H2O  (cytosol)
   Genes: dex:HWD60_13890

8. Acetyl-Coa C-Acyltransferase, Putative / 3-Ketoacyl-Coa Thiolase, Putative (rxn19980_c), EC 2.3.1.16, 2.3.1.9
   Acetyl-CoA + Butyryl-CoA <=> 3-Oxohexanoyl-CoA + CoA  (cytosol)
   Genes: asg:FB03_09020